Achromobacter xylosoxidans JMCD_G1433 (cristalzucsd/Achromobacter_xylosoxidans): Histidine metabolism
Organism: Achromobacter xylosoxidans
14 reactions and 18 genes.
The model file names no subsystems; reactions are grouped by the subsystem or pathway that their identifiers have in BiGG, VMH, KEGG or MetaCyc, so a group may be only a fragment of its pathway.

reaction | equation | compartment | EC | gene rule | PMID
Phosphoribosylpyrophosphate synthetase | Alpha-D-Ribose 5-phosphate + ATP <-> H+ + 5-Phospho-alpha-D-ribose 1-diphosphate + AMP | cytoplasm | 2.7.6.1 | fig|222.467.peg.3822 | -
ATP phosphoribosyltransferase | ATP + 5-Phospho-alpha-D-ribose 1-diphosphate -> 1-(5-Phosphoribosyl)-ATP + Diphosphate | cytoplasm | 2.4.2.17 | fig|222.467.peg.5077 and fig|222.467.peg.7243 | -
Phosphoribosyl-ATP pyrophosphatase | 1-(5-Phosphoribosyl)-ATP + H2O -> 1-(5-Phosphoribosyl)-AMP + H+ + Diphosphate | cytoplasm | 3.6.1.31 | fig|222.467.peg.5069 | -
Phosphoribosyl-AMP cyclohydrolase | 1-(5-Phosphoribosyl)-AMP + H2O -> 1-(5-Phosphoribosyl)-5-[(5-phosphoribosylamino)methylideneamino]imidazole-4-carboxamide | cytoplasm | 3.5.4.19 | fig|222.467.peg.5070 | -
1-(5-phosphoribosyl)-5-[(5-phosphoribosylamino)methylideneamino)imidazole-4-carboxamide isomerase | 1-(5-Phosphoribosyl)-5-[(5-phosphoribosylamino)methylideneamino]imidazole-4-carboxamide <-> 5-[(5-phospho-1-deoxyribulos-1-ylamino)methylideneamino]-1-(5-phosphoribosyl)imidazole-4-carboxamide | cytoplasm | 5.3.1.16 | fig|222.467.peg.5072 | -
Imidazole-glycerol-3-phosphate synthase | L-Glutamine + 5-[(5-phospho-1-deoxyribulos-1-ylamino)methylideneamino]-1-(5-phosphoribosyl)imidazole-4-carboxamide -> H+ + 5-Amino-1-(5-Phospho-D-ribosyl)imidazole-4-carboxamide + D-erythro-1-(Imidazol-4-yl)glycerol 3-phosphate + L-Glutamate | cytoplasm | 4.1.3.-, 2.4.2.- | fig|222.467.peg.5073 and fig|222.467.peg.5071 | -
Imidazoleglycerol-phosphate dehydratase | D-erythro-1-(Imidazol-4-yl)glycerol 3-phosphate -> 3-(Imidazol-4-yl)-2-oxopropyl phosphate + H2O | cytoplasm | 4.2.1.19 | fig|222.467.peg.5074 | -
Histidinol-phosphate transaminase | L-Glutamate + 3-(Imidazol-4-yl)-2-oxopropyl phosphate -> 2-Oxoglutarate + L-Histidinol phosphate | cytoplasm | 2.6.1.9 | fig|222.467.peg.5075 or fig|222.467.peg.7237 | -
Histidinol-phosphatase | L-Histidinol phosphate + H2O -> Phosphate + L-Histidinol | cytoplasm | 3.1.3.15 | fig|222.467.peg.5954 or fig|222.467.peg.4770 | -
Histidinol dehydrogenase | 2 Nicotinamide adenine dinucleotide + H2O + L-Histidinol -> 3 H+ + L-Histidine + 2 Nicotinamide adenine dinucleotide - reduced | cytoplasm | 1.1.1.23 | fig|222.467.peg.5076 | -
Histidase r | L-Histidine -> Ammonium + Urocanate | cytoplasm | 4.3.1.3 | fig|222.467.peg.5202 | -
Urocanase | H2O + Urocanate -> 4-Imidazolone-5-propanoate | cytoplasm | 4.2.1.49 | fig|222.467.peg.5200 | -
4 Imidazolone 5 propanoate propionase | H2O + 4-Imidazolone-5-propanoate -> N-Formimino-L-glutamate | cytoplasm | - | fig|222.467.peg.5203 | -
N Formimino L glutamate formiminohydrolase | H2O + N-Formimino-L-glutamate -> L-Glutamate + Formamide | cytoplasm | - | fig|222.467.peg.428 | -

Genes: fig|222.467.peg.5077, fig|222.467.peg.7243, fig|222.467.peg.5076, fig|222.467.peg.5074, fig|222.467.peg.3822, fig|222.467.peg.5069, fig|222.467.peg.5072, fig|222.467.peg.5070, fig|222.467.peg.5075, fig|222.467.peg.7237, fig|222.467.peg.5073, fig|222.467.peg.5071, fig|222.467.peg.5954, fig|222.467.peg.4770, fig|222.467.peg.5202, fig|222.467.peg.5200, fig|222.467.peg.5203, fig|222.467.peg.428